De Novo Triacylglycerol Biosynthesis TG(i-20:0/i-14:0/a-13:0) (SMP0040430, PW041334)

Organism: Homo sapiens
Category: Metabolic

Description
A triglyceride (TG, triacylglycerol, TAG, or triacylglyceride) is an ester derived from glycerol and three fatty acids. Triglycerides are the main constituents of body fat in humans and other animals, as well as vegetable fat. They are also present in the blood to enable the bidirectional transference of adipose fat and blood glucose from the liver, and are a major component of human skin oils. (Wikipedia) De novo biosynthesis of triglycerides is also known as the phosphatidic acid pathway, and it is mainly associated with the liver and adipose tissue. All membrane-localized enzymes are coloured dark green in the image. First, dihydroxyacetone phosphate (or glycerone phosphate) from glycolysis is used by the cytosolic enzyme glycerol-3-phosphate dehydrogenase [NAD(+)] to synthesize sn-glycerol 3-phosphate. Second, the mitochondrial outer membrane enzyme glycerol-3-phosphate acyltransferase esterifies an acyl-group to the sn-1 position of sn-glycerol 3-phosphate to form 1-acyl-sn-glycerol 3-phosphate (lysophosphatidic acid or LPA). The next three steps are localized to the endoplasmic reticulum membrane. The enzyme 1-acyl-sn-glycerol-3-phosphate acyltransferase converts LPA into phosphatidic acid (1,2-diacyl-sn-glycerol 3-phosphate) by esterifying an acyl-group to the sn-2 position of the glycerol backbone. Next, magnesium-dependent phosphatidate phosphatase catalyzes the conversion of phosphatidic acid into diacylglycerol. Last, the enzyme diacylglycerol O-acyltransferase synthesizes triacylglycerol from diacylglycerol and a fatty acyl-CoA.

Reactions and transport
1. NADH + Dihydroxyacetone phosphate + Hydrogen Ion => NAD + Glycerol 3-phosphate; enzyme: Glycerol-3-phosphate dehydrogenase [NAD(+)], cytoplasmic (GPD1)
2. Isoeicosanoyl-CoA + Glycerol 3-phosphate => Coenzyme A + LPA(i-20:0/0:0); enzyme: Glycerol-3-phosphate acyltransferase 1, mitochondrial (GPAM)
3. LPA(i-20:0/0:0) + Isotetradecanoyl-CoA => Coenzyme A + PA(i-20:0/i-14:0); enzyme: 1-acyl-sn-glycerol-3-phosphate acyltransferase alpha (AGPAT1)
4. Water + PA(i-20:0/i-14:0) => Phosphate + DG(i-20:0/i-14:0/0:0); enzyme: Phosphatidate phosphatase LPIN1 (LPIN1)
5. Anteisotridecanoyl-CoA + DG(i-20:0/i-14:0/0:0) => Coenzyme A + TG(i-20:0/i-14:0/a-13:0); enzyme: Diacylglycerol O-acyltransferase 1 (DGAT1)

Linked pathways
Glycolysis via Dihydroxyacetone phosphate

Proteins
Glycerol-3-phosphate acyltransferase 1, mitochondrial (GPAM, Q9HCL2); Glycerol-3-phosphate dehydrogenase [NAD(+)], cytoplasmic (GPD1, P21695); 1-acyl-sn-glycerol-3-phosphate acyltransferase alpha (AGPAT1, Q99943); Diacylglycerol O-acyltransferase 1 (DGAT1, O75907); Phosphatidate phosphatase LPIN1 (LPIN1, Q14693)

Metabolites
Anteisotridecanoyl-CoA; Coenzyme A; DG(i-20:0/i-14:0/0:0); Dihydroxyacetone phosphate; Glycerol 3-phosphate; Hydrogen Ion; Isoeicosanoyl-CoA; Isotetradecanoyl-CoA; LPA(i-20:0/0:0); NAD; NADH; PA(i-20:0/i-14:0); Phosphate; TG(i-20:0/i-14:0/a-13:0); Water

References
PMID 18238778, PMID 21873652, PMID 16214399, PMID 8944226, PMID 24549054, PMID 7772607, PMID 14702039, PMID 17974005